654.213 (emmamglass/ProbioticsAndWomensHealth): Biosynthesis of unsaturated fatty acids
Organism: Aeromonas veronii
3 reactions and 10 genes.
The model file names no subsystems; reactions are grouped by the subsystem or pathway that their identifiers have in BiGG, VMH, KEGG or MetaCyc, so a group may be only a fragment of its pathway.
Identifiers like pig:EGT29_25455 are KEGG genes, often of other species, which seem to stand in for this genome's matching genes.

1. rxn07573, EC 1.1.1.-
   3-Oxostearoyl-CoA + NADPH + H+ <=> 3-Hydroxystearoyl-CoA + NADP  (cytosol)
   Genes: pig:EGT29_25455 or gma:AciX8_1143 or myn:MyAD_21020 or avr:B565_2179 or xcc:XCC4003 or mdx:BTO20_08315 or avr:B565_1998 or ilo:IL0093

2. rxn07725, EC 4.2.1.-
   (6Z,9Z,12Z,15Z,18Z,21Z)-3-Hydroxytetracosahexa-6,9,12,15,18,21- enoyl-CoA <=> (2E,6Z,9Z,12Z,15Z,18Z,21Z)-Tetracosahepta-2,6,9,12,15,18,21-enoyl- CoA + H2O  (cytosol)
   Genes: avr:B565_2037 or avr:B565_3934

3. rxn07741, EC 4.2.1.-
   (6Z,9Z,12Z,15Z,18Z)-3-Hydroxytetracosapenta-6,9,12,15,18-enoyl-CoA <=> (2E,6Z,9Z,12Z,15Z,18Z)-Tetracosahexa-2,6,9,12,15,18-enoyl-CoA + H2O  (cytosol)
   Genes: avr:B565_2037 or avr:B565_3934